Organism: Saccharomyces cerevisiae S288C
Source: YMDB

Reactions of these enzymes among the pathway's metabolites:
1. PA(14:1(11Z)/16:0) + Hydrogen Ion + Cytidine triphosphate => Pyrophosphate + CDP-DG(14:1(11Z)/16:0); enzyme: Phosphatidate cytidylyltransferase (CDS1), Phosphatidate cytidylyltransferase, mitochondrial (TAM41)
2. CDP-DG(14:1(11Z)/16:0) + Glycerol 3-phosphate => PGP(14:1(11Z)/16:0) + Hydrogen Ion + Cytidine monophosphate; enzyme: CDP-diacylglycerol--glycerol-3-phosphate 3-phosphatidyltransferase (PGS1)
3. PGP(14:1(11Z)/16:0) + Water => Phosphate + PG(14:1(11Z)/16:0); enzyme: Phosphatidylglycerophosphatase GEP4, mitochondrial (GEP4)
4. PG(14:1(11Z)/16:0) + CDP-DG(18:0/24:1(9Z)) => Cytidine monophosphate + Hydrogen Ion + CL(14:1(11Z)/16:0/18:0/24:1(9Z)); enzyme: Cardiolipin synthase (CRD1)
5. CL(14:1(11Z)/16:0/18:0/24:1(9Z)) => 1-MLCL(0:0/16:0/16:0/16:0); enzyme: Cld1p (N1P9W4)
6. 2-MLCL(16:0/16:0/16:0/0:0) => CL(14:1(11Z)/16:0/18:0/24:1(9Z)); enzyme: Taz1p (N1NWI7)

Proteins:
Probable 1-acyl-sn-glycerol-3-phosphate acyltransferase (SLC1, YDL052C, P33333); Glycerol-3-phosphate O-acyltransferase 1 (GPT1, YBL011W, P32784); Glycerol-3-phosphate O-acyltransferase 2 (GPT2, YKR067W, P36148); Lysophospholipid acyltransferase (ALE1, YOR175C, Q08548); CDP-diacylglycerol--glycerol-3-phosphate 3-phosphatidyltransferase (PGS1, YCL004W, P25578); Phosphatidate cytidylyltransferase (CDS1, YBR029C, P38221); Cardiolipin synthase (CRD1, YDL142C, Q07560); Lipase 5 (TGL5, YOR081C, Q12043); Lipase 4 (TGL4, YKR089C, P36165); Phosphatidylglycerophosphatase GEP4, mitochondrial (GEP4, YHR100C, P38812); Taz1p (N1NWI7); Cld1p (N1P9W4); Mitochondrial distribution and morphology protein 35 (MDM35, YKL053C-A, O60200); Mitochondrial distribution and morphology protein 10 (MDM10, YAL010C, P18409); Maintenance of mitochondrial morphology protein 1 (MMM1, YLL006W, P41800); Mitochondrial distribution and morphology protein 34 (MDM34, YGL219C, P53083); Phosphatidate cytidylyltransferase, mitochondrial (TAM41, YGR046W, P53230); Protein UPS1, mitochondrial (UPS1, YLR193C, Q05776); Lysophosphatidic acid:oleoyl-CoA acyltransferase 1 (LOA1, YPR139C, Q06508); Mitochondrial distribution and morphology protein 12 (MDM12, YOL009C, Q92328)

Metabolites:
Coenzyme A; Glycerol 3-phosphate; Pyrophosphate; LPA(16:0/0:0); Cytidine triphosphate; Palmityl-CoA; Dihydroxyacetone phosphate; Cytidine monophosphate; NADPH; NADP; hexadec-2-enoyl-CoA; palmitoyl-CoA; hydron; water; phosphate; PA(16:0/16:1(9Z)); CL(14:1(11Z)/16:0/18:0/24:1(9Z)); 1-MLCL(0:0/16:0/16:0/16:0); 2-MLCL(16:0/16:0/16:0/0:0); CDP-DG(14:1(11Z)/16:0); CDP-DG(18:0/24:1(9Z)); PA(14:1(11Z)/16:0); PGP(14:1(11Z)/16:0); PG(14:1(11Z)/16:0); Glycerone phosphate

Pathway: Cardiolipin Biosynthesis CL(14:1(11Z)/16:0/18:0/24:1(9Z)) (PW010026)